Empty model structure (qLSLab/integrate): Transport
Organism: an organism or community that the file does not name
24 reactions and 72 genes.
The model file names no subsystems; reactions are grouped by the subsystem or pathway that their identifiers have in BiGG, VMH, KEGG or MetaCyc, so a group may be only a fragment of its pathway.

1. EXRiboflavin
   riboflavinx [extracellular] → riboflavinc [cytosol]

2. TransportFAD
   FADm [mitochondrium] + FADH2c [cytosol] ⇌ FADc [cytosol] + FADH2m [mitochondrium]

3. ExFolate
   folatex [extracellular] → folatec [cytosol]
   Genes: G_ENSG00000110195 [HGNC:3791] or G_ENSG00000110203 [HGNC:3795] or G_ENSG00000165457 [HGNC:3793]

4. DmLact
   lactatec [cytosol] → lactatex [extracellular]
   Genes: G_ENSG00000100156 [HGNC:16270] or G_ENSG00000118596 [HGNC:10928] or G_ENSG00000141526 [HGNC:10924] or G_ENSG00000155380 [HGNC:10922] or G_ENSG00000256870 [HGNC:19119]

5. DmBiomass
   biomassc [cytosol] → biomassx [extracellular]

6. Dm2oxobutyrate
   2oxobutyratec [cytosol] → 2oxobutyratex [extracellular]

7. DmGSSG
   GSSGm [mitochondrium] → GSSGx [extracellular]

8. DmGlu
   glutamatec [cytosol] → glutamatex [extracellular]
   Genes: G_ENSG00000188338 [HGNC:18044]

9. DmAla
   alaninec [cytosol] → alaninex [extracellular]
   Genes: G_ENSG00000003989 [HGNC:11060] or G_ENSG00000017483 [HGNC:18070] or G_ENSG00000111371 [HGNC:13447] or G_ENSG00000123643 [HGNC:18761] or G_ENSG00000134294 [HGNC:13448] or G_ENSG00000139209 [HGNC:14679] or G_ENSG00000139514 [HGNC:11057] or G_ENSG00000165349 [HGNC:11061] or G_ENSG00000180773 [HGNC:19660] or G_ENSG00000186335 [HGNC:18762] or G_ENSG00000188338 [HGNC:18044] or G_ENSG00000268104 [HGNC:11047] or (G_ENSG00000130234 [HGNC:13557] and G_ENSG00000174358 [HGNC:27960]) or (G_ENSG00000147003 [HGNC:29437] and G_ENSG00000164363 [HGNC:26441]) or (G_ENSG00000147003 [HGNC:29437] and G_ENSG00000174358 [HGNC:27960])

10. DmAsp
   aspartatec [cytosol] → aspartatex [extracellular]
   Genes: G_ENSG00000079215 [HGNC:10941] or G_ENSG00000105143 [HGNC:10944] or G_ENSG00000106688 [HGNC:10939] or G_ENSG00000110436 [HGNC:10940] or G_ENSG00000162383 [HGNC:10945]

11. DmPalm
   palmitatec [cytosol] → palmitatex [extracellular]
   Genes: G_ENSG00000125166 [HGNC:4433] or G_ENSG00000130304 [HGNC:10995] or G_ENSG00000135218 [HGNC:1663] or G_ENSG00000167114 [HGNC:10998]

12. ExSulfitem
   sulfitem [mitochondrium] ⇌ sulfitex [extracellular]

13. ExCystineGlu
   cystinex [extracellular] + glutamatec [cytosol] → cystinec [cytosol] + glutamatex [extracellular]

14. ExCystineSer
   cystinex [extracellular] + serinec [cytosol] → cystinec [cytosol] + serinex [extracellular]

15. CMPuptake
   CMPx [extracellular] → CMPc [cytosol]

16. UMPuptake
   UMPx [extracellular] → UMPc [cytosol]

17. Transport_ala_B_c_e
   bAlac [cytosol] → bAla [extracellular]

18. Transport_octanoyl_ACP_c_e
   octanoyl_ACP [extracellular] → octanoyl_ACP [cytosol]

19. HC00576 Transport
   hcarnc [cytosol] → Homocarnosine [extracellular]

20. 4abut Transport
   4aminobutyratec [cytosol] → 4-Aminobutanoate [extracellular]

21. Complex1ROS
   4.75 Hm [mitochondrium] + NADHm [mitochondrium] + 0.05 O2m [mitochondrium] + 0.95 ubiquinonem [mitochondrium] → 3.8 Hc [cytosol] + NADm [mitochondrium] + 0.05 superoxideAnionm [mitochondrium] + 0.95 ubiquinolm [mitochondrium]
   Genes: G_ENSG00000004779 [HGNC:7694] and G_ENSG00000023228 [HGNC:7707] and G_ENSG00000065518 [HGNC:7699] and G_ENSG00000090266 [HGNC:7697] and G_ENSG00000099795 [HGNC:7702] and G_ENSG00000109390 [HGNC:7705] and G_ENSG00000110717 [HGNC:7715] and G_ENSG00000115286 [HGNC:7714] and G_ENSG00000119013 [HGNC:7698] and G_ENSG00000119421 [HGNC:7692] and G_ENSG00000125356 [HGNC:7683] and G_ENSG00000128609 [HGNC:7688] and G_ENSG00000130414 [HGNC:7684] and G_ENSG00000131495 [HGNC:7685] and G_ENSG00000136521 [HGNC:7700] and G_ENSG00000139180 [HGNC:7693] and G_ENSG00000140990 [HGNC:7696] and G_ENSG00000147123 [HGNC:20372] and G_ENSG00000147684 [HGNC:7704] and G_ENSG00000151366 [HGNC:7706] and G_ENSG00000158864 [HGNC:7708] and G_ENSG00000165264 [HGNC:7701] and G_ENSG00000166136 [HGNC:7703] and G_ENSG00000167792 [HGNC:7716] and G_ENSG00000168653 [HGNC:7712] and G_ENSG00000170906 [HGNC:7686] and G_ENSG00000174886 [HGNC:20371] and G_ENSG00000178127 [HGNC:7717] and G_ENSG00000183648 [HGNC:7695] and G_ENSG00000184983 [HGNC:7690] and G_ENSG00000186010 [HGNC:17194] and G_ENSG00000198695 [HGNC:7462] and G_ENSG00000198763 [HGNC:7456] and G_ENSG00000198786 [HGNC:7461] and G_ENSG00000198840 [HGNC:7458] and G_ENSG00000198886 [HGNC:7459] and G_ENSG00000198888 [HGNC:7455] and G_ENSG00000212907 [HGNC:7460] and G_ENSG00000213619 [HGNC:7710]

22. ExH
   Hc [cytosol] ⇌ Hx [extracellular]

23. Ex3HB
   3hydroxybutanoatex [extracellular] + Hx [extracellular] → 3hydroxybutanoatec [cytosol] + Hc [cytosol]

24. Transport3HB_forward
   3hydroxybutanoatec [cytosol] + Hc [cytosol] → 3hydroxybutanoatem [mitochondrium] + Hm [mitochondrium]

Genes: G_ENSG00000004779, G_ENSG00000023228, G_ENSG00000065518, G_ENSG00000090266, G_ENSG00000099795, G_ENSG00000109390, G_ENSG00000110717, G_ENSG00000115286, G_ENSG00000119013, G_ENSG00000119421, G_ENSG00000125356, G_ENSG00000128609, G_ENSG00000130414, G_ENSG00000131495, G_ENSG00000136521, G_ENSG00000139180, G_ENSG00000140990, G_ENSG00000147123, G_ENSG00000147684, G_ENSG00000151366, G_ENSG00000158864, G_ENSG00000165264, G_ENSG00000166136, G_ENSG00000167792, G_ENSG00000168653, G_ENSG00000170906, G_ENSG00000174886, G_ENSG00000178127, G_ENSG00000183648, G_ENSG00000184983, G_ENSG00000186010, G_ENSG00000198695, G_ENSG00000198763, G_ENSG00000198786, G_ENSG00000198840, G_ENSG00000198886, G_ENSG00000198888, G_ENSG00000212907, G_ENSG00000213619, G_ENSG00000110195, G_ENSG00000110203, G_ENSG00000165457, G_ENSG00000100156, G_ENSG00000118596, G_ENSG00000141526, G_ENSG00000155380, G_ENSG00000256870, G_ENSG00000188338, G_ENSG00000003989, G_ENSG00000017483, G_ENSG00000111371, G_ENSG00000123643, G_ENSG00000134294, G_ENSG00000139209, G_ENSG00000139514, G_ENSG00000165349, G_ENSG00000180773, G_ENSG00000186335, G_ENSG00000268104, G_ENSG00000130234, G_ENSG00000174358, G_ENSG00000147003, G_ENSG00000164363, G_ENSG00000079215, G_ENSG00000105143, G_ENSG00000106688, G_ENSG00000110436, G_ENSG00000162383, G_ENSG00000125166, G_ENSG00000130304, G_ENSG00000135218, G_ENSG00000167114